A KEGG organism pathway
Organism: Staphylococcus piscifermentans (Prokaryotes > Bacteria > Bacilli > Staphylococcus)
Derived from the reference map by orthology, which does not show that the pathway is active here.
Only part of this genome's gene assignments is listed here.

## Reaction sequence 1
1. Pyruvate => (S)-2-Acetolactate. (S)-2-Acetolactate + CO2 <=> 2 Pyruvate (R00226, EC 2.2.1.6). Catalysed by acetolactate synthase I/II/III large subunit: ilvB (SAMEA4384060_0986); acetolactate synthase I/III small subunit: ilvH (SAMEA4384060_0985).
2. (S)-2-Acetolactate <=> 3-Hydroxy-3-methyl-2-oxobutanoic acid (R05071, EC 1.1.1.86). Catalysed by ketol-acid reductoisomerase: ilvC (SAMEA4384060_0984).
3. 3-Hydroxy-3-methyl-2-oxobutanoic acid => (R)-2,3-Dihydroxy-3-methylbutanoate. (R)-2,3-Dihydroxy-3-methylbutanoate + NADP+ <=> 3-Hydroxy-3-methyl-2-oxobutanoic acid + NADPH + H+ (R04440, EC 1.1.1.86). Catalysed by ketol-acid reductoisomerase: ilvC.
- Alternative to steps 2-3: (S)-2-Acetolactate => (R)-2,3-Dihydroxy-3-methylbutanoate. (R)-2,3-Dihydroxy-3-methylbutanoate + NADP+ <=> (S)-2-Acetolactate + NADPH + H+ (R04439, EC 1.1.1.86). Catalysed by ketol-acid reductoisomerase: ilvC.
4. (R)-2,3-Dihydroxy-3-methylbutanoate => 3-Methyl-2-oxobutanoic acid. (R)-2,3-Dihydroxy-3-methylbutanoate <=> 3-Methyl-2-oxobutanoic acid + H2O (R04441, EC 4.2.1.9). Catalysed by dihydroxy-acid dehydratase: ilvD (SAMEA4384060_0987).
5. 3-Methyl-2-oxobutanoic acid <=> L-Valine. L-Valine + 2-Oxoglutarate <=> 3-Methyl-2-oxobutanoic acid + L-Glutamate (R01214, EC 2.6.1.42). Catalysed by branched-chain amino acid aminotransferase: ilvE (SAMEA4384060_2309).
6. New starting compound: 2-Oxobutanoate => (S)-2-Aceto-2-hydroxybutanoate. Pyruvate + 2-Oxobutanoate <=> (S)-2-Aceto-2-hydroxybutanoate + CO2 (R08648, EC 2.2.1.6). Catalysed by acetolactate synthase I/II/III large subunit: ilvB; acetolactate synthase I/III small subunit: ilvH.
7. (S)-2-Aceto-2-hydroxybutanoate <=> (R)-3-Hydroxy-3-methyl-2-oxopentanoate (R05069, EC 1.1.1.86). Catalysed by ketol-acid reductoisomerase: ilvC.
8. (R)-3-Hydroxy-3-methyl-2-oxopentanoate => (R)-2,3-Dihydroxy-3-methylpentanoate. (R)-2,3-Dihydroxy-3-methylpentanoate + NADP+ <=> (R)-3-Hydroxy-3-methyl-2-oxopentanoate + NADPH + H+ (R05068, EC 1.1.1.86). Catalysed by ketol-acid reductoisomerase: ilvC.
9. (R)-2,3-Dihydroxy-3-methylpentanoate => (S)-3-Methyl-2-oxopentanoic acid. (R)-2,3-Dihydroxy-3-methylpentanoate <=> (S)-3-Methyl-2-oxopentanoic acid + H2O (R05070, EC 4.2.1.9). Catalysed by dihydroxy-acid dehydratase: ilvD.
10. (S)-3-Methyl-2-oxopentanoic acid <=> L-Isoleucine. L-Isoleucine + 2-Oxoglutarate <=> (S)-3-Methyl-2-oxopentanoic acid + L-Glutamate (R02199, EC 2.6.1.42). Catalysed by branched-chain amino acid aminotransferase: ilvE.

## Reaction sequence 2
1. Oxaloacetate + Acetyl-CoA => Citrate. Citrate + CoA <=> Acetyl-CoA + H2O + Oxaloacetate (R00351, EC 2.3.3.5). Catalysed by 2-methylcitrate synthase: citZ (SAMEA4384060_1263).
2. Citrate => Isocitrate. Citrate <=> cis-Aconitate + H2O (R01325, EC 4.2.1.3). Catalysed by aconitate hydratase A / 2-methylisocitrate dehydratase: citB (SAMEA4384060_1587). Then: Isocitrate <=> cis-Aconitate + H2O (R01900, EC 4.2.1.3). Catalysed by aconitate hydratase A / 2-methylisocitrate dehydratase: citB. Alternatively: Citrate <=> Isocitrate (R01324, EC 4.2.1.3). Catalysed by aconitate hydratase A / 2-methylisocitrate dehydratase: citB.
3. Isocitrate => 2-Oxoglutarate. Isocitrate + NADP+ <=> Oxalosuccinate + NADPH + H+ (R01899, EC 1.1.1.42). Catalysed by isocitrate dehydrogenase: icd (SAMEA4384060_1264). Then: Oxalosuccinate <=> 2-Oxoglutarate + CO2 (R00268, EC 1.1.1.42). Catalysed by isocitrate dehydrogenase: icd. Alternatively: Isocitrate + NADP+ <=> 2-Oxoglutarate + CO2 + NADPH + H+ (R00267, EC 1.1.1.42). Catalysed by isocitrate dehydrogenase: icd.

## Reaction sequence 3
1. 3-Methyl-2-oxobutanoic acid + Acetyl-CoA => alpha-Isopropylmalate. alpha-Isopropylmalate + CoA <=> Acetyl-CoA + 3-Methyl-2-oxobutanoic acid + H2O (R01213, EC 2.3.3.13). Catalysed by 2-isopropylmalate synthase: leuA (SAMEA4384060_0983).
2. alpha-Isopropylmalate => (2R,3S)-3-Isopropylmalate. alpha-Isopropylmalate <=> 2-Isopropylmaleate + H2O (R03968, EC 4.2.1.33). Catalysed by 3-isopropylmalate/(R)-2-methylmalate dehydratase large subunit: leuC (SAMEA4384060_0981); 3-isopropylmalate/(R)-2-methylmalate dehydratase small subunit: leuD (SAMEA4384060_0980). Then: (2R,3S)-3-Isopropylmalate <=> 2-Isopropylmaleate + H2O (R04001, EC 4.2.1.33). Catalysed by 3-isopropylmalate/(R)-2-methylmalate dehydratase large subunit: leuC; 3-isopropylmalate/(R)-2-methylmalate dehydratase small subunit: leuD.
3. (2R,3S)-3-Isopropylmalate => 4-Methyl-2-oxopentanoate. (2R,3S)-3-Isopropylmalate + NAD+ <=> (2S)-2-Isopropyl-3-oxosuccinate + NADH + H+ (R04426, EC 1.1.1.85). Catalysed by 3-isopropylmalate dehydrogenase: leuB (SAMEA4384060_0982). Then: 4-Methyl-2-oxopentanoate + CO2 <=> (2S)-2-Isopropyl-3-oxosuccinate (R01652). Non-enzymatic.

## Reaction sequence 4 (genes listed for only part of it)
1. Pyruvate => (R)-2-Methylmalate. Reaction R07399.
2. (R)-2-Methylmalate => 2-Methylmaleate. (R)-2-Methylmalate <=> 2-Methylmaleate + H2O (R03896, EC 4.2.1.35). Catalysed by 3-isopropylmalate/(R)-2-methylmalate dehydratase large subunit: leuC; 3-isopropylmalate/(R)-2-methylmalate dehydratase small subunit: leuD.
3. 2-Methylmaleate => D-erythro-3-Methylmalate. 2-Methylmaleate + H2O <=> D-erythro-3-Methylmalate (R03898, EC 4.2.1.35). Catalysed by 3-isopropylmalate/(R)-2-methylmalate dehydratase large subunit: leuC; 3-isopropylmalate/(R)-2-methylmalate dehydratase small subunit: leuD.
4. D-erythro-3-Methylmalate => 2-Oxobutanoate. 2-Oxobutanoate + CO2 + NADH + H+ <=> D-erythro-3-Methylmalate + NAD+ (R00994, EC 1.1.1.85). Catalysed by 3-isopropylmalate dehydrogenase: leuB.

## Further reactions
- 4-Phospho-L-aspartate => L-Aspartate 4-semialdehyde. L-Aspartate 4-semialdehyde + Orthophosphate + NADP+ <=> 4-Phospho-L-aspartate + NADPH + H+ (R02291, EC 1.2.1.11). Catalysed by aspartate-semialdehyde dehydrogenase: asd (SAMEA4384060_1536).
- 2-Oxoglutarate => Succinyl-CoA. 2 Reduced ferredoxin + Succinyl-CoA + CO2 + 2 H+ <=> 2 Oxidized ferredoxin + 2-Oxoglutarate + CoA (R01197, EC 1.2.7.11, 1.2.7.3). Catalysed by 2-oxoglutarate/2-oxoacid ferredoxin oxidoreductase subunit alpha: porA (SAMEA4384060_1644); 2-oxoglutarate/2-oxoacid ferredoxin oxidoreductase subunit beta: porB (SAMEA4384060_1643).
- 2-Oxoglutarate => Succinyl-CoA. 2-Oxoglutarate + CoA + NAD+ <=> Succinyl-CoA + CO2 + NADH + H+ (R08549, EC 1.2.1.105). Catalysed by 2-oxoglutarate dehydrogenase E1 component: sucA (SAMEA4384060_1516); dihydrolipoyl dehydrogenase: pdhD_3 (SAMEA4384060_1841); 2-oxoglutarate dehydrogenase E2 component (dihydrolipoamide succinyltransferase): odhB (SAMEA4384060_1517).
- 2-Oxoadipate => Glutaryl-CoA. 2-Oxoadipate + CoA + NAD+ <=> Glutaryl-CoA + CO2 + NADH + H+ (R01933, EC 1.2.1.-). Catalysed by dihydrolipoyl dehydrogenase: pdhD_3; 2-oxoglutarate dehydrogenase E2 component (dihydrolipoamide succinyltransferase): odhB.
- Pyruvate => Acetyl-CoA. Pyruvate + CoA + NAD+ <=> Acetyl-CoA + CO2 + NADH + H+ (R00209, EC 1.2.1.104). Catalysed by pyruvate dehydrogenase E1 component subunit alpha: pdhA (SAMEA4384060_1844); pyruvate dehydrogenase E1 component subunit beta: pdhB (SAMEA4384060_1843); dihydrolipoyl dehydrogenase: pdhD_3; pyruvate dehydrogenase E2 component (dihydrolipoyllysine-residue acetyltransferase): pdhC_1 (SAMEA4384060_0268), pdhC_2 (SAMEA4384060_1842).
- Pyruvate => Acetyl-CoA. 2 Reduced ferredoxin + Acetyl-CoA + CO2 + 2 H+ <=> 2 Oxidized ferredoxin + Pyruvate + CoA (R01196, EC 1.2.7.11). Catalysed by 2-oxoglutarate/2-oxoacid ferredoxin oxidoreductase subunit alpha: porA; 2-oxoglutarate/2-oxoacid ferredoxin oxidoreductase subunit beta: porB.
- (S)-2-Acetolactate => (R)-Acetoin. (S)-2-Acetolactate <=> (R)-Acetoin + CO2 (R02948, EC 4.1.1.5). Catalysed by acetolactate decarboxylase: aldC (SAMEA4384060_0568).
- 3-Methyl-2-oxobutanoic acid => 2-Methylpropanoyl-CoA. 3-Methyl-2-oxobutanoic acid + CoA + NAD+ <=> 2-Methylpropanoyl-CoA + CO2 + NADH + H+ (R01210, EC 1.2.1.25). Catalysed by 2-oxoisovalerate dehydrogenase E1 component subunit alpha: bfmBAA (SAMEA4384060_1430); 2-oxoisovalerate dehydrogenase E1 component subunit beta: bfmBAB (SAMEA4384060_1431); dihydrolipoyl dehydrogenase: pdhD_3; 2-oxoisovalerate dehydrogenase E2 component (dihydrolipoyl transacylase): bmfBB (SAMEA4384060_1432).
- 2-Oxobutanoate <=> (S)-2-Aminobutanoate. (S)-2-Aminobutanoate + 2-Oxoglutarate <=> 2-Oxobutanoate + L-Glutamate (R10991, EC 2.6.1.42). Catalysed by branched-chain amino acid aminotransferase: ilvE.
- (S)-3-Methyl-2-oxopentanoic acid => (S)-2-Methylbutanoyl-CoA. (S)-3-Methyl-2-oxopentanoic acid + CoA + NAD+ <=> (S)-2-Methylbutanoyl-CoA + CO2 + NADH + H+ (R03171, EC 1.2.1.25). Catalysed by 2-oxoisovalerate dehydrogenase E1 component subunit alpha: bfmBAA; 2-oxoisovalerate dehydrogenase E1 component subunit beta: bfmBAB; dihydrolipoyl dehydrogenase: pdhD_3; 2-oxoisovalerate dehydrogenase E2 component (dihydrolipoyl transacylase): bmfBB.
- alpha-Isopropylmalate => (2R,3S)-3-Isopropylmalate. (2R,3S)-3-Isopropylmalate <=> alpha-Isopropylmalate (R10170, EC 4.2.1.33). Catalysed by 3-isopropylmalate/(R)-2-methylmalate dehydratase large subunit: leuC; 3-isopropylmalate/(R)-2-methylmalate dehydratase small subunit: leuD.
- (2R,3S)-3-Isopropylmalate => 4-Methyl-2-oxopentanoate. (2R,3S)-3-Isopropylmalate + NAD+ <=> 4-Methyl-2-oxopentanoate + CO2 + NADH + H+ (R10052, EC 1.1.1.85). Catalysed by 3-isopropylmalate dehydrogenase: leuB.
- 4-Methyl-2-oxopentanoate <=> L-Leucine. L-Leucine + 2-Oxoglutarate <=> 4-Methyl-2-oxopentanoate + L-Glutamate (R01090, EC 2.6.1.42). Catalysed by branched-chain amino acid aminotransferase: ilvE.
- 4-Methyl-2-oxopentanoate => 3-Methylbutanoyl-CoA. 4-Methyl-2-oxopentanoate + CoA + NAD+ <=> 3-Methylbutanoyl-CoA + CO2 + NADH + H+ (R01651, EC 1.2.1.25). Catalysed by 2-oxoisovalerate dehydrogenase E1 component subunit alpha: bfmBAA; 2-oxoisovalerate dehydrogenase E1 component subunit beta: bfmBAB; dihydrolipoyl dehydrogenase: pdhD_3; 2-oxoisovalerate dehydrogenase E2 component (dihydrolipoyl transacylase): bmfBB.
- 2-(2'-Methylthio)ethylmalic acid <=> 3-(2'-Methylthio)ethylmalic acid (R08620, EC 4.2.1.170). Catalysed by 3-isopropylmalate/(R)-2-methylmalate dehydratase large subunit: leuC.
- Links 2-Oxo-5-methylthiopentanoic acid and Homomethionine. 2-Oxo-5-methylthiopentanoic acid + L-Amino acid <=> Homomethionine + 2-Oxo acid (R08622, EC 2.6.1.-). Catalysed by branched-chain amino acid aminotransferase: ilvE.
- 2-(3'-Methylthio)propylmalic acid <=> 3-(3'-Methylthio)propylmalic acid (R08624, EC 4.2.1.170). Catalysed by 3-isopropylmalate/(R)-2-methylmalate dehydratase large subunit: leuC.
- Links 2-Oxo-6-methylthiohexanoic acid and Dihomomethionine. 2-Oxo-6-methylthiohexanoic acid + L-Amino acid <=> Dihomomethionine + 2-Oxo acid (R08626, EC 2.6.1.-). Catalysed by branched-chain amino acid aminotransferase: ilvE.
- 2-(4'-Methylthio)butylmalic acid <=> 3-(4'-Methylthio)butylmalic acid (R08628, EC 4.2.1.170). Catalysed by 3-isopropylmalate/(R)-2-methylmalate dehydratase large subunit: leuC.
- 2-(5'-Methylthio)pentylmalic acid <=> 3-(5'-Methylthio)pentylmalic acid (R08634, EC 4.2.1.170). Catalysed by 3-isopropylmalate/(R)-2-methylmalate dehydratase large subunit: leuC.
- 2-(6'-Methylthio)hexylmalic acid <=> 3-(6'-Methylthio)hexylmalic acid (R08641, EC 4.2.1.170). Catalysed by 3-isopropylmalate/(R)-2-methylmalate dehydratase large subunit: leuC.
- 2-(7'-Methylthio)heptylmalic acid <=> 3-(7'-Methylthio)heptylmalic acid (R08645, EC 4.2.1.170). Catalysed by 3-isopropylmalate/(R)-2-methylmalate dehydratase large subunit: leuC.

Name of this pathway: 2-Oxocarboxylic acid metabolism - Staphylococcus piscifermentans
KEGG pathway spic01210
Class: Pathway map

## Modules complete in this genome
- Valine/isoleucine biosynthesis, pyruvate => valine / 2-oxobutanoate => isoleucine (M00019)
- Citrate cycle, first carbon oxidation, oxaloacetate => 2-oxoglutarate (M00010)
- Citrate cycle, second carbon oxidation, 2-oxoglutarate => oxaloacetate (M00011)
- Leucine biosynthesis, 2-oxoisovalerate => 2-oxoisocaproate (M00432)
- Pyruvate oxidation, pyruvate => acetyl-CoA (M00307)
